Streptomycin biosynthesis in Microlunatus phosphovorus (strain ATCC 700054 / DSM 10555 / JCM 9379 / NBRC 101784 / NCIMB 13414 / VKM Ac-1990 / NM-1)
Subsystem of Path2Models BMID000000141868, a genome-scale metabolic model of Microlunatus phosphovorus (strain ATCC 700054 / DSM 10555 / JCM 9379 / NBRC 101784 / NCIMB 13414 / VKM Ac-1990 / NM-1). It holds 20 reactions and 21 genes.
The model assigns no subsystems; reactions are grouped by the KEGG pathway of their KEGG reaction, so a group may be only a fragment of its pathway. Arrows are two-way because the pipeline did not curate directions.

1. ATP:D-glucose 6-phosphotransferase, EC 2.7.1.1, 2.7.1.2
   H(+) + beta-D-glucose 6-phosphate(2-) + ADP ⇌ ATP + D-glucopyranose  (intracellular)
   Genes: MLP_41670 or MLP_46100

2. 1D-myo-inositol-3-phosphate lyase (isomerizing), EC 5.5.1.4
   beta-D-glucose 6-phosphate(2-) ⇌ 1D-myo-inositol 3-phosphate(2-)  (intracellular)
   Genes: MLP_14470 or MetaCyc_GHBY_1459_MONOMER

3. 1D-myo-Inositol 3-phosphate phosphohydrolase, EC 3.1.3.25
   H2O + 1D-myo-inositol 3-phosphate(2-) ⇌ myo-inositol + phosphate  (intracellular)
   Genes: MLP_12830 or MLP_36920 or MetaCyc_GHBY_229_MONOMER or MetaCyc_GHBY_1295_MONOMER or MetaCyc_GHBY_3340_MONOMER or MetaCyc_GHBY_3715_MONOMER

4. myo-Inositol:NAD+ 2-oxidoreductase, EC 1.1.1.18
   H(+) + NADH(2-) + 2,4,6/3,5-pentahydroxycyclohexanone ⇌ myo-inositol + NAD(+)  (intracellular)
   Genes: MLP_04380 or MLP_23630 or MLP_27190 or MLP_28260

5. dTDP-6-deoxy-L-talose:NADP+ 4-oxidoreductase, EC 1.1.1.133, 1.1.1.134
   H(+) + dTDP-4-dehydro-6-deoxy-L-mannose(2-) + NADPH ⇌ NADP(+) + dTDP-6-deoxy-beta-L-mannose  (intracellular)
   Genes: MLP_22490 or MetaCyc_GHBY_2267_MONOMER

6. R05516
   dTDP-6-deoxy-beta-L-mannose ⇌ dTDP-L-dihydrostreptose(2-)  (intracellular)

7. dTDP-L-dihydrostreptose:streptidine-6-phosphate dihydrostreptosyltransferase, EC 2.4.2.27
   H(+) + dTDP + O-(1->4)-alpha-L-dihydrostreptosylstreptidine 6-phosphate zwitterion ⇌ streptidine 6-phosphate + dTDP-L-dihydrostreptose(2-)  (intracellular)

8. R05547
   1D-3-amino-1-guanidino-1,3-dideoxy-scyllo-inositol 6-phosphate + L-argininium(1+) ⇌ L-ornithinium(1+) + streptidine 6-phosphate  (intracellular)

9. L-Arginine:1-amino-1-deoxy-scyllo-inositol-4-phosphate amindinotransferase, EC 2.1.4.2
   L-ornithinium(1+) + 1-guanidino-1-deoxy-scyllo-inositol 4-phosphate(1-) ⇌ 1-ammonio-1-deoxy-scyllo-inositol 4-phosphate(1-) + L-argininium(1+)  (intracellular)

10. ATP:1-amino-1-deoxy-scyllo-inositol 4-phosphotransferase, EC 2.7.1.65
   H(+) + 1-ammonio-1-deoxy-scyllo-inositol 4-phosphate(1-) + ADP ⇌ 1-ammonio-1-deoxy-scyllo-inositol + ATP  (intracellular)

11. dTDP-4-dehydro-6-deoxy-D-glucose 3,5-epimerase, EC 5.1.3.13
   dTDP-4-dehydro-6-deoxy-L-mannose(2-) ⇌ dTDP-4-dehydro-6-deoxy-alpha-D-glucose  (intracellular)
   Genes: MLP_22490 or MetaCyc_GHBY_2267_MONOMER

12. dTDPglucose 4,6-hydro-lyase, EC 4.2.1.46
   H2O + dTDP-4-dehydro-6-deoxy-alpha-D-glucose ⇌ dTDP-alpha-D-glucose  (intracellular)
   Genes: MLP_22480 or MetaCyc_GHBY_2266_MONOMER

13. dTTP:alpha-D-glucose-1-phosphate thymidylyltransferase, EC 2.7.7.24, 2.7.7.33
   H(+) + diphosphate(3-) + dTDP-alpha-D-glucose ⇌ H(+) + dTTP(3-) + alpha-D-glucose 1-phosphate(2-)  (intracellular)
   Genes: MLP_22460 or MetaCyc_GHBY_2264_MONOMER

14. alpha-D-Glucose 1-phosphate 1,6-phosphomutase, EC 5.4.2.2, 5.4.2.5
   beta-D-glucose 6-phosphate(2-) ⇌ alpha-D-glucose 1-phosphate(2-)  (intracellular)
   Genes: MLP_29820

15. ATP:1D-1-guanidino-3-amino-1,3-dideoxy-scyllo-inositol 6-phosphotransferase, EC 2.7.1.-
   H(+) + 1D-3-amino-1-guanidino-1,3-dideoxy-scyllo-inositol 6-phosphate + ADP ⇌ ATP + 1D-3-ammmonio-1-guanidiniumyl-1,3-dideoxy-scyllo-inositol(2+)  (intracellular)

16. 1D-1-Guanidino-3-amino-1,3-dideoxy-scyllo-inositol:pyruvate aminotransferase, EC 2.6.1.56
   pyruvate + 1D-3-ammmonio-1-guanidiniumyl-1,3-dideoxy-scyllo-inositol(2+) ⇌ L-alanine zwitterion + 1D-1-guanidiniumyl-1-deoxy-3-dehydro-scyllo-inositol(1+)  (intracellular)

17. R08843
   2 H(+) + 1D-1-guanidiniumyl-1-deoxy-3-dehydro-scyllo-inositol(1+) ⇌ 1-guanidiniumyl-1-deoxy-scyllo-inositol(1+)  (intracellular)

18. 1-Guanidino-1-deoxy-scyllo-inositol-4-phosphate 4-phosphohydrolase, EC 3.1.3.40
   H2O + 1-guanidino-1-deoxy-scyllo-inositol 4-phosphate(1-) ⇌ 1-guanidiniumyl-1-deoxy-scyllo-inositol(1+) + phosphate  (intracellular)

19. ATP:streptomycin 6-phosphotransferase, EC 2.7.1.72
   H(+) + streptomycin 6-phosphate(1+) + ADP ⇌ streptomycin(3+) + ATP  (intracellular)

20. Streptomycin-6-phosphate phosphohydrolase, EC 3.1.3.39
   H2O + streptomycin 6-phosphate(1+) ⇌ streptomycin(3+) + phosphate  (intracellular)

Genes: MLP_41670, MLP_46100, MLP_12830, MLP_36920, MetaCyc_GHBY_229_MONOMER, MetaCyc_GHBY_1295_MONOMER, MetaCyc_GHBY_3340_MONOMER, MetaCyc_GHBY_3715_MONOMER, MLP_14470, MetaCyc_GHBY_1459_MONOMER, MLP_22490, MetaCyc_GHBY_2267_MONOMER, MLP_22480, MetaCyc_GHBY_2266_MONOMER, MLP_22460, MetaCyc_GHBY_2264_MONOMER, MLP_29820, MLP_04380, MLP_23630, MLP_27190, MLP_28260